MegaModel for ASV00027 from 2 GCFs (ModelSEED/ProjectNotebooks): Nucleotide interconversion
Organism: an organism or community that the file does not name
10 reactions and 6 genes.
The model file names no subsystems; reactions are grouped by the subsystem or pathway that their identifiers have in BiGG, VMH, KEGG or MetaCyc, so a group may be only a fragment of its pathway.

- dTTP + AMP <=> dTDP + ADP in the cytosol. adenylate kinase (dTTP), encoded by 762966.3.2087_17.peg.
- dUTP + AMP <=> dUDP + ADP in the cytosol. adenylate kinase (dUTP), encoded by 762966.3.2087_17.peg.
- ATP + dUMP <=> ADP + dUDP in the cytosol. ATP:dUMP Phosphotransferase (EC 3.2.1.18), encoded by g.3277.peg.2191 or g.3277.peg.1572.
- CTP + AMP <=> CDP + ADP in the cytosol. adenylate kinase (CTP), encoded by 762966.3.2087_17.peg.
- dATP + AMP <=> dADP + ADP in the cytosol. adenylate kinase (dATP), encoded by 762966.3.2087_17.peg.
- ATP + dAMP(2-) <=> ADP + dADP in the cytosol. ATP:AMP Phosphotransferase Ec:2.7.4.11, encoded by g.3277.peg.1575 or g.3277.peg.1445.
- dCTP + AMP <=> dCDP + ADP in the cytosol. adenylate kinase (dCTP), encoded by 762966.3.2087_17.peg.
- dGTP + AMP <=> dGDP + ADP in the cytosol. adenylate kinase (dGTP), encoded by 762966.3.2087_17.peg.
- Cytidine + ITP(3-) => IDP(3-) + CMP + H+ in the cytosol. ITPcytidine 5-phosphotransferase (EC 2.7.4.14), encoded by g.3277.peg.1351.
- AMP + UTP <=> ADP + UDP in the cytosol. Uridine triphosphate:AMP phosphotransferase (EC 2.7.4.10), encoded by 762966.3.2087_17.peg.

Genes: 762966.3.2087_17.peg, g.3277.peg.1351, g.3277.peg.2191, g.3277.peg.1572, g.3277.peg.1575, g.3277.peg.1445